# Thiamine metabolism - Staphylococcus aureus subsp. aureus ED98
KEGG pathway sad00730
Organism: Staphylococcus aureus subsp. aureus ED98 (Prokaryotes > Bacteria > Bacilli > Staphylococcus)
Derived from the reference map by orthology, which does not show that the pathway is active here.
Class: Metabolism > Metabolism of cofactors and vitamins

## Thiamine salvage pathway, HMP/HET => TMP (module M00899, complete in this genome)
Step 1: 5-(2-Hydroxyethyl)-4-methylthiazole => 4-Methyl-5-(2-phosphooxyethyl)thiazole. ATP + 5-(2-Hydroxyethyl)-4-methylthiazole <=> ADP + 4-Methyl-5-(2-phosphooxyethyl)thiazole (R04448, EC 2.7.1.50). Catalysed by hydroxyethylthiazole kinase: thiM (SAAV_2146).
Step 2: New starting compound: 4-Amino-5-hydroxymethyl-2-methylpyrimidine => 4-Amino-2-methyl-5-(phosphooxymethyl)pyrimidine. ATP + 4-Amino-5-hydroxymethyl-2-methylpyrimidine <=> ADP + 4-Amino-2-methyl-5-(phosphooxymethyl)pyrimidine (R03471, EC 2.7.1.49). Catalysed by hydroxymethylpyrimidine/phosphomethylpyrimidine kinase: thiD2 (SAAV_2147).
Step 3: 4-Amino-2-methyl-5-(phosphooxymethyl)pyrimidine => 4-Amino-5-hydroxymethyl-2-methylpyrimidine diphosphate. ATP + 4-Amino-2-methyl-5-(phosphooxymethyl)pyrimidine <=> ADP + 4-Amino-5-hydroxymethyl-2-methylpyrimidine diphosphate (R04509, EC 2.7.4.7). Catalysed by hydroxymethylpyrimidine/phosphomethylpyrimidine kinase: thiD2.
Step 4: 4-Amino-5-hydroxymethyl-2-methylpyrimidine diphosphate + 4-Methyl-5-(2-phosphooxyethyl)thiazole => Thiamin monophosphate. 4-Amino-5-hydroxymethyl-2-methylpyrimidine diphosphate + 4-Methyl-5-(2-phosphooxyethyl)thiazole <=> Diphosphate + Thiamin monophosphate (R03223, EC 2.5.1.3). Catalysed by thiamine-phosphate pyrophosphorylase: thiE (SAAV_2145).

## Further reactions
Adenylyl-[sulfur-carrier protein] => Thiocarboxy-[sulfur-carrier protein]. [Enzyme]-S-sulfanylcysteine + Adenylyl-[sulfur-carrier protein] + Reduced acceptor <=> AMP + Thiocarboxy-[sulfur-carrier protein] + [Enzyme]-cysteine + Acceptor (R07461, EC 2.8.1.4). Catalysed by tRNA uracil 4-sulfurtransferase: thiI (SAAV_1725).
4-Amino-5-hydroxymethyl-2-methylpyrimidine diphosphate + 2-(2-Carboxy-4-methylthiazol-5-yl)ethyl phosphate => Thiamin monophosphate. 4-Amino-5-hydroxymethyl-2-methylpyrimidine diphosphate + 2-(2-Carboxy-4-methylthiazol-5-yl)ethyl phosphate <=> Thiamin monophosphate + Diphosphate + CO2 (R10712, EC 2.5.1.3). Catalysed by thiamine-phosphate pyrophosphorylase: thiE.
Thiamin monophosphate => Thiamine. Thiamin monophosphate + H2O <=> Thiamine + Orthophosphate (R02135, EC 3.1.3.1, 3.1.3.100). Catalysed by alkaline phosphatase: SAAV_2695; ribosome biogenesis GTPase / thiamine phosphate phosphatase: SAAV_1193.
Thiamine => Thiamin diphosphate. ATP + Thiamine <=> AMP + Thiamin diphosphate (R00619, EC 2.7.6.2). Catalysed by thiamine pyrophosphokinase: SAAV_1195.
Thiamin diphosphate => Thiamin monophosphate. Thiamin diphosphate + H2O <=> Thiamin monophosphate + Orthophosphate (R00615, EC 3.6.1.-). Catalysed by ribosome biogenesis GTPase / thiamine phosphate phosphatase: SAAV_1193.
Thiamin diphosphate => Thiamin triphosphate. Thiamin diphosphate + ADP <=> Thiamin triphosphate + AMP (R11319, EC 2.7.4.3). Catalysed by adenylate kinase: adk (SAAV_2291).
Thiamine => 4-Amino-5-hydroxymethyl-2-methylpyrimidine + 5-(2-Hydroxyethyl)-4-methylthiazole. Thiamine + H2O <=> 4-Amino-5-hydroxymethyl-2-methylpyrimidine + 5-(2-Hydroxyethyl)-4-methylthiazole + H+ (R02133, EC 3.5.99.2). Catalysed by thiaminase (transcriptional activator TenA): SAAV_2148.
4-Amino-5-aminomethyl-2-methylpyrimidine => 4-Amino-5-hydroxymethyl-2-methylpyrimidine. 4-Amino-5-aminomethyl-2-methylpyrimidine + H2O <=> 4-Amino-5-hydroxymethyl-2-methylpyrimidine + Ammonia (R09993, EC 3.5.99.2). Catalysed by thiaminase (transcriptional activator TenA): SAAV_2148.
[Enzyme]-cysteine + L-Cysteine => [Enzyme]-S-sulfanylcysteine. [Enzyme]-cysteine + L-Cysteine <=> [Enzyme]-S-sulfanylcysteine + L-Alanine (R07460, EC 2.8.1.7). Catalysed by cysteine desulfurase: SAAV_1615, SAAV_1726.

## Modules complete in this genome
Thiamine salvage pathway, HMP/HET => TMP (M00899)
